# Thiamine metabolism - Bordetella parapertussis Bpp5
KEGG pathway bpar00730
Organism: Bordetella parapertussis Bpp5 (Prokaryotes > Bacteria > Betaproteobacteria > Bordetella)
Genes are placed on KEGG's reference pathway by orthology. The organism may not use every step.
Only part of this genome's gene assignments is listed here.
Class: Metabolism > Metabolism of cofactors and vitamins

Thiamine biosynthesis, prokaryotes, AIR (+ DXP/tyrosine) => TMP/TPP (module M00127, partly present)
1) Sulfur-carrier protein => Adenylyl-[sulfur-carrier protein]. Reaction R07459.
2) Adenylyl-[sulfur-carrier protein] => Thiocarboxy-[sulfur-carrier protein]. Reaction R07461.
3) New starting compound: L-Tyrosine => Iminoglycine. Reaction R10246.
4) 1-Deoxy-D-xylulose 5-phosphate + Iminoglycine + Thiocarboxy-[sulfur-carrier protein] => 2-[(2R,5Z)-2-Carboxy-4-methylthiazol-5(2H)-ylidene]ethyl phosphate. 1-Deoxy-D-xylulose 5-phosphate + Iminoglycine + Thiocarboxy-[sulfur-carrier protein] <=> 2-[(2R,5Z)-2-Carboxy-4-methylthiazol-5(2H)-ylidene]ethyl phosphate + Sulfur-carrier protein + 2 H2O (R10247, EC 2.8.1.10). Catalysed by thiazole synthase: thiG (BN117_4060).
5) 2-[(2R,5Z)-2-Carboxy-4-methylthiazol-5(2H)-ylidene]ethyl phosphate => 2-(2-Carboxy-4-methylthiazol-5-yl)ethyl phosphate. Reaction R09977.
6) New starting compound: Aminoimidazole ribotide => 4-Amino-2-methyl-5-(phosphooxymethyl)pyrimidine. Aminoimidazole ribotide + S-Adenosyl-L-methionine <=> 4-Amino-2-methyl-5-(phosphooxymethyl)pyrimidine + 5'-Deoxyadenosine + L-Methionine + Formate + CO (R03472, EC 4.1.99.17). Catalysed by phosphomethylpyrimidine synthase: thiC (BN117_0299).
7) 4-Amino-2-methyl-5-(phosphooxymethyl)pyrimidine => 4-Amino-5-hydroxymethyl-2-methylpyrimidine diphosphate. ATP + 4-Amino-2-methyl-5-(phosphooxymethyl)pyrimidine <=> ADP + 4-Amino-5-hydroxymethyl-2-methylpyrimidine diphosphate (R04509, EC 2.7.4.7). Catalysed by hydroxymethylpyrimidine/phosphomethylpyrimidine kinase: thiD (BN117_4008), thiD (BN117_4061).
8) 4-Amino-5-hydroxymethyl-2-methylpyrimidine diphosphate + 2-(2-Carboxy-4-methylthiazol-5-yl)ethyl phosphate => Thiamin monophosphate. 4-Amino-5-hydroxymethyl-2-methylpyrimidine diphosphate + 2-(2-Carboxy-4-methylthiazol-5-yl)ethyl phosphate <=> Thiamin monophosphate + Diphosphate + CO2 (R10712, EC 2.5.1.3). Catalysed by thiamine-phosphate pyrophosphorylase: thiE (BN117_4009).
9) Thiamin monophosphate => Thiamin diphosphate. ATP + Thiamin monophosphate <=> ADP + Thiamin diphosphate (R00617, EC 2.7.4.16). Catalysed by thiamine-monophosphate kinase: thiL (BN117_0899).

Thiamine salvage pathway, HMP/HET => TMP (module M00899, partly present)
1) 5-(2-Hydroxyethyl)-4-methylthiazole => 4-Methyl-5-(2-phosphooxyethyl)thiazole. Reaction R04448.
2) New starting compound: 4-Amino-5-hydroxymethyl-2-methylpyrimidine => 4-Amino-2-methyl-5-(phosphooxymethyl)pyrimidine. ATP + 4-Amino-5-hydroxymethyl-2-methylpyrimidine <=> ADP + 4-Amino-2-methyl-5-(phosphooxymethyl)pyrimidine (R03471, EC 2.7.1.49). Catalysed by hydroxymethylpyrimidine/phosphomethylpyrimidine kinase: thiD.
3) 4-Amino-2-methyl-5-(phosphooxymethyl)pyrimidine => 4-Amino-5-hydroxymethyl-2-methylpyrimidine diphosphate. Reaction R04509 (thiD), as in step 7 of module M00127.
4) 4-Amino-5-hydroxymethyl-2-methylpyrimidine diphosphate + 4-Methyl-5-(2-phosphooxyethyl)thiazole => Thiamin monophosphate. 4-Amino-5-hydroxymethyl-2-methylpyrimidine diphosphate + 4-Methyl-5-(2-phosphooxyethyl)thiazole <=> Diphosphate + Thiamin monophosphate (R03223, EC 2.5.1.3). Catalysed by thiamine-phosphate pyrophosphorylase: thiE.

Further reactions
- Thiamin monophosphate => Thiamine. Thiamin monophosphate + H2O <=> Thiamine + Orthophosphate (R02135, EC 3.1.3.100). Catalysed by ribosome biogenesis GTPase / thiamine phosphate phosphatase: BN117_1685.
- Thiamin diphosphate => Thiamin monophosphate. Thiamin diphosphate + H2O <=> Thiamin monophosphate + Orthophosphate (R00615, EC 3.6.1.-). Catalysed by ribosome biogenesis GTPase / thiamine phosphate phosphatase: BN117_1685.
- Thiamin diphosphate => Thiamin triphosphate. Thiamin diphosphate + ADP <=> Thiamin triphosphate + AMP (R11319, EC 2.7.4.3). Catalysed by adenylate kinase: adK (BN117_1885).
- D-Glyceraldehyde 3-phosphate + Pyruvate => 1-Deoxy-D-xylulose 5-phosphate. Pyruvate + D-Glyceraldehyde 3-phosphate <=> 1-Deoxy-D-xylulose 5-phosphate + CO2 (R05636, EC 2.2.1.7). Catalysed by 1-deoxy-D-xylulose-5-phosphate synthase: dxs (BN117_1789).
- [Enzyme]-cysteine + L-Cysteine => [Enzyme]-S-sulfanylcysteine. [Enzyme]-cysteine + L-Cysteine <=> [Enzyme]-S-sulfanylcysteine + L-Alanine (R07460, EC 2.8.1.7). Catalysed by cysteine desulfurase: iscS (BN117_2154).
